3-chlorocatechol degradation I (ortho) in an organism or community that the file does not name
Subsystem of MGYG000308428.gff (ParkinsonLab/ChickenGIT_modeling), a genome-scale metabolic model of an organism or community that the file does not name. It holds 3 reactions and 1 gene.

- H+ + NADH + Maleylacetate -> NAD + 3-Oxoadipate in the cytosol. 3-oxoadipate:NAD+ oxidoreductase (EC 1.3.1.32), encoded by MGYG000308428_58_14048_15466. KEGG R02988; MetaNetX MNXR107871.
- H+ + NADPH + Maleylacetate -> NADP + 3-Oxoadipate in the cytosol. 3-oxoadipate:NADP+ oxidoreductase (EC 1.3.1.32), encoded by MGYG000308428_58_14048_15466. KEGG R02989; MetaNetX MNXR107872.
- H+ + NADH + 5-Methylmaleylacetate -> NAD + 2-Methyl-3-oxoadipate in the cytosol. maleylacetate reductase (EC 1.3.1.32), encoded by MGYG000308428_58_14048_15466.